# Mismatch repair - Acidovorax carolinensis NA3
KEGG pathway acin03430
Organism: Acidovorax carolinensis NA3 (Prokaryotes > Bacteria > Betaproteobacteria > Acidovorax)
Projected from a reference pathway through KEGG orthologs, so not all of it need apply to this organism.
Class: Genetic Information Processing > Replication and repair

[Genes]
* CBP34_05745: DNA mismatch repair protein MutS [K03555]
* CBP34_13750: DNA mismatch repair protein MutL [K03572]
* CBP34_14630: DNA helicase II [K03657; EC 5.6.2.4]
* CBP34_09020: exodeoxyribonuclease VII large subunit [K03601; EC 3.1.11.6]
* CBP34_05505: exodeoxyribonuclease VII small subunit [K03602; EC 3.1.11.6]
* CBP34_12320: single-stranded DNA-binding protein [K03111]
* CBP34_00010: DNA polymerase III subunit beta [K02338; EC 2.7.7.7]
* CBP34_12635: DNA polymerase III subunit gamma/tau [K02343; EC 2.7.7.7]
* CBP34_18180: DNA polymerase III subunit delta [K02340; EC 2.7.7.7]
* CBP34_09910: DNA polymerase III subunit epsilon [K02342; EC 2.7.7.7]
* CBP34_00065: DNA polymerase III subunit epsilon [K02342; EC 2.7.7.7]
* CBP34_16515: DNA polymerase III subunit epsilon [K02342; EC 2.7.7.7]
* CBP34_08960: DNA polymerase III subunit chi [K02339; EC 2.7.7.7]
* ligA (CBP34_09135): DNA ligase (NAD(+)) LigA [K01972; EC 6.5.1.2]
